# Biosynthesis of nucleotide sugars - Enterobacter sp. LU1
KEGG pathway entl01250
Organism: Enterobacter sp. LU1 (Prokaryotes > Bacteria > Enterobacteria > Enterobacter)
The steps and any description are KEGG's general ones. This genome's genes are matched to them by orthology.
Only part of this genome's gene assignments is listed here.
Class: Pathway map

ADP-LDmanHep biosynthesis, sedoheptulose-7P => ADP-LDmanHep (module M00064, complete in this genome):
1) Sedoheptulose 7-phosphate <=> D-glycero-beta-D-manno-Heptose 7-phosphate (R05645, EC 5.3.1.28). Catalysed by D-sedoheptulose 7-phosphate isomerase: lpcA (FZF21_05700).
2) D-glycero-beta-D-manno-Heptose 7-phosphate => D-glycero-beta-D-manno-Heptose 1,7-bisphosphate. ATP + D-glycero-beta-D-manno-Heptose 7-phosphate <=> ADP + D-glycero-beta-D-manno-Heptose 1,7-bisphosphate (R05646, EC 2.7.1.167). Catalysed by D-beta-D-heptose 7-phosphate kinase / D-beta-D-heptose 1-phosphate adenosyltransferase: hldE (FZF21_13570).
3) D-glycero-beta-D-manno-Heptose 1,7-bisphosphate => D-glycero-beta-D-manno-Heptose 1-phosphate. D-glycero-beta-D-manno-Heptose 1,7-bisphosphate + H2O <=> D-glycero-beta-D-manno-Heptose 1-phosphate + Orthophosphate (R05647, EC 3.1.3.82). Catalysed by D-glycero-D-manno-heptose 1,7-bisphosphate phosphatase: gmhB (FZF21_05800).
4) D-glycero-beta-D-manno-Heptose 1-phosphate => ADP-D-glycero-beta-D-manno-heptose. ATP + D-glycero-beta-D-manno-Heptose 1-phosphate <=> Diphosphate + ADP-D-glycero-beta-D-manno-heptose (R05644, EC 2.7.7.70). Catalysed by D-beta-D-heptose 7-phosphate kinase / D-beta-D-heptose 1-phosphate adenosyltransferase: hldE.
5) ADP-D-glycero-beta-D-manno-heptose <=> ADP-L-glycero-beta-D-manno-heptose (R05176, EC 5.1.3.20). Catalysed by ADP-L-glycero-D-manno-heptose 6-epimerase: rfaD (FZF21_09275).

CMP-KDO biosynthesis, ribulose-5P => CMP-KDO (module M00063, complete in this genome):
1) D-Ribulose 5-phosphate => D-Arabinose 5-phosphate. D-Arabinose 5-phosphate <=> D-Ribulose 5-phosphate (R01530, EC 5.3.1.13). Catalysed by arabinose-5-phosphate isomerase: kdsD (FZF21_12835).
2) D-Arabinose 5-phosphate => 3-Deoxy-D-manno-octulosonate 8-phosphate. 3-Deoxy-D-manno-octulosonate 8-phosphate + Orthophosphate <=> Phosphoenolpyruvate + D-Arabinose 5-phosphate + H2O (R03254, EC 2.5.1.55). Catalysed by 2-dehydro-3-deoxyphosphooctonate aldolase (KDO 8-P synthase): kdsA (FZF21_20005).
3) 3-Deoxy-D-manno-octulosonate 8-phosphate => 3-Deoxy-D-manno-octulosonate. 3-Deoxy-D-manno-octulosonate 8-phosphate + H2O <=> 3-Deoxy-D-manno-octulosonate + Orthophosphate (R03350, EC 3.1.3.45). Catalysed by 3-deoxy-D-manno-octulosonate 8-phosphate phosphatase (KDO 8-P phosphatase): kdsC (FZF21_12830).
4) 3-Deoxy-D-manno-octulosonate => CMP-3-deoxy-D-manno-octulosonate. CTP + 3-Deoxy-D-manno-octulosonate <=> Diphosphate + CMP-3-deoxy-D-manno-octulosonate (R03351, EC 2.7.7.38). Catalysed by 3-deoxy-manno-octulosonate cytidylyltransferase (CMP-KDO synthetase): kdsB (FZF21_02280).

UDP-MurNAc biosynthesis, Fru-6P => UDP-MurNAc (module M00995, complete in this genome):
1) D-Fructose 6-phosphate => D-Glucosamine 6-phosphate. L-Glutamine + D-Fructose 6-phosphate <=> L-Glutamate + D-Glucosamine 6-phosphate (R00768, EC 2.6.1.16). Catalysed by glutamine---fructose-6-phosphate transaminase (isomerizing): glmS (FZF21_10130).
2) D-Glucosamine 6-phosphate => alpha-D-Glucosamine 1-phosphate. Reaction R02060.
3) alpha-D-Glucosamine 1-phosphate => N-Acetyl-alpha-D-glucosamine 1-phosphate. Acetyl-CoA + alpha-D-Glucosamine 1-phosphate <=> CoA + N-Acetyl-alpha-D-glucosamine 1-phosphate (R05332, EC 2.3.1.157). Catalysed by bifunctional UDP-N-acetylglucosamine pyrophosphorylase / glucosamine-1-phosphate N-acetyltransferase: glmU (FZF21_10135).
4) N-Acetyl-alpha-D-glucosamine 1-phosphate => UDP-N-acetyl-alpha-D-glucosamine. UTP + N-Acetyl-alpha-D-glucosamine 1-phosphate <=> Diphosphate + UDP-N-acetyl-alpha-D-glucosamine (R00416, EC 2.7.7.23). Catalysed by bifunctional UDP-N-acetylglucosamine pyrophosphorylase / glucosamine-1-phosphate N-acetyltransferase: glmU.
5) UDP-N-acetyl-alpha-D-glucosamine => UDP-N-acetyl-3-(1-carboxyvinyl)-D-glucosamine. Phosphoenolpyruvate + UDP-N-acetyl-alpha-D-glucosamine <=> UDP-N-acetyl-3-(1-carboxyvinyl)-D-glucosamine + Orthophosphate (R00660, EC 2.5.1.7). Catalysed by UDP-N-acetylglucosamine 1-carboxyvinyltransferase: murA (FZF21_12875).
6) UDP-N-acetyl-3-(1-carboxyvinyl)-D-glucosamine => UDP-N-acetylmuramate. Reaction R03191 or R03192.

UDP-Glc biosynthesis, Glc => UDP-Glc (module M00549, complete in this genome):
1) alpha-D-Glucose => alpha-D-Glucose 6-phosphate. ATP + alpha-D-Glucose <=> ADP + alpha-D-Glucose 6-phosphate (R01786, EC 2.7.1.2). Catalysed by glucokinase: glk (FZF21_17185).
2) alpha-D-Glucose 6-phosphate => D-Glucose 1-phosphate. D-Glucose 1-phosphate <=> alpha-D-Glucose 6-phosphate (R00959, EC 5.4.2.2). Catalysed by phosphoglucomutase: pgm (FZF21_03485).
3) D-Glucose 1-phosphate => UDP-glucose. UTP + D-Glucose 1-phosphate <=> Diphosphate + UDP-glucose (R00289, EC 2.7.7.9). Catalysed by UTP--glucose-1-phosphate uridylyltransferase: galF (FZF21_18420), galU (FZF21_20145).

dTDP-L-Rha biosynthesis, Glc-1P => dTDP-L-Rha (module M00793, complete in this genome):
1) D-Glucose 1-phosphate => dTDP-glucose. Reaction R02328.
2) dTDP-glucose => dTDP-4-oxo-6-deoxy-D-glucose. dTDP-glucose <=> dTDP-4-oxo-6-deoxy-D-glucose + H2O (R06513, EC 4.2.1.46). Catalysed by dTDP-glucose 4,6-dehydratase: rfbB (FZF21_18430).
3) dTDP-4-oxo-6-deoxy-D-glucose => dTDP-4-dehydro-beta-L-rhamnose. Reaction R06514.
4) dTDP-4-dehydro-beta-L-rhamnose => dTDP-L-rhamnose. dTDP-L-rhamnose + NADP+ <=> dTDP-4-dehydro-beta-L-rhamnose + NADPH + H+ (R02777, EC 1.1.1.133). Catalysed by dTDP-4-dehydrorhamnose reductase: rfbD (FZF21_18435).

GDP-Man biosynthesis, Fru-6P => GDP-Man (module M01000, complete in this genome):
1) D-Fructose 6-phosphate <=> D-Mannose 6-phosphate. D-Mannose 6-phosphate <=> D-Fructose 6-phosphate (R00772, EC 5.3.1.8). Catalysed by mannose-1-phosphate guanylyltransferase / mannose-6-phosphate isomerase: FZF21_18470.
2) D-Mannose 6-phosphate => D-Mannose 1-phosphate. Reaction R01818.
3) D-Mannose 1-phosphate => GDP-mannose. GTP + D-Mannose 1-phosphate <=> Diphosphate + GDP-mannose (R00885, EC 2.7.7.13). Catalysed by mannose-1-phosphate guanylyltransferase: cpsB (FZF21_18385); mannose-1-phosphate guanylyltransferase / mannose-6-phosphate isomerase: FZF21_18470.

GDP-DDmanHep biosynthesis, sedoheptulose-7P => GDP-DDmanHep (module M01028, partly present):
1) Sedoheptulose 7-phosphate <=> D-glycero-alpha-D-manno-Heptose 7-phosphate (R09769, EC 5.3.1.28). Catalysed by D-sedoheptulose 7-phosphate isomerase: lpcA.
2) D-glycero-alpha-D-manno-Heptose 7-phosphate => D-glycero-alpha-D-manno-Heptose 1,7-bisphosphate. Reaction R09770.
3) D-glycero-alpha-D-manno-Heptose 1,7-bisphosphate => D-glycero-alpha-D-manno-Heptose 1-phosphate. D-glycero-alpha-D-manno-Heptose 1,7-bisphosphate + H2O <=> D-glycero-alpha-D-manno-Heptose 1-phosphate + Orthophosphate (R09771, EC 3.1.3.83). Catalysed by D-glycero-D-manno-heptose 1,7-bisphosphate phosphatase: gmhB.
4) D-glycero-alpha-D-manno-Heptose 1-phosphate => GDP-D-glycero-alpha-D-manno-heptose. Reaction R09772.

Further reactions:
  GDP-mannose => GDP-4-dehydro-6-deoxy-D-mannose. GDP-mannose <=> GDP-4-dehydro-6-deoxy-D-mannose + H2O (R00888, EC 4.2.1.47). Catalysed by GDPmannose 4,6-dehydratase: gmd (FZF21_18365).
  1,6-Anhydro-N-acetyl-beta-muramate => N-Acetylmuramic acid 6-phosphate. ATP + 1,6-Anhydro-N-acetyl-beta-muramate + H2O <=> ADP + N-Acetylmuramic acid 6-phosphate (R12755, EC 2.7.1.170). Catalysed by anhydro-N-acetylmuramic acid kinase: anmK (FZF21_00445).
  UDP-glucose => UDP-glucuronate. UDP-glucose + H2O + 2 NAD+ <=> UDP-glucuronate + 2 NADH + 2 H+ (R00286, EC 1.1.1.22). Catalysed by UDPglucose 6-dehydrogenase: ugd (FZF21_18495).
  alpha-D-Galactose => alpha-D-Galactose 1-phosphate. ATP + alpha-D-Galactose <=> ADP + alpha-D-Galactose 1-phosphate (R01092, EC 2.7.1.6). Catalysed by galactokinase: galK (FZF21_03225).
  UDP-N-acetyl-alpha-D-glucosamine <=> UDP-N-acetyl-D-mannosamine (R00420, EC 5.1.3.14). Catalysed by UDP-N-acetylglucosamine 2-epimerase (non-hydrolysing): wecB (FZF21_09165), wecB (FZF21_18425).
  UDP-glucose <=> UDP-alpha-D-galactose (R00291, EC 5.1.3.2). Catalysed by UDP-glucose 4-epimerase: galE (FZF21_03215).
  UDP-L-Ara4O => UDP-L-Ara4N. UDP-L-Ara4O + L-Glutamate <=> UDP-L-Ara4N + 2-Oxoglutarate (R07659, EC 2.6.1.87). Catalysed by UDP-4-amino-4-deoxy-L-arabinose-oxoglutarate aminotransferase: arnB (FZF21_11440).
  D-Glucose 1-phosphate => ADP-glucose. ATP + D-Glucose 1-phosphate <=> Diphosphate + ADP-glucose (R00948, EC 2.7.7.27). Catalysed by glucose-1-phosphate adenylyltransferase: glgC (FZF21_11790).
  alpha-D-Glucose 6-phosphate <=> D-Fructose 6-phosphate (R13199, EC 5.3.1.9). Catalysed by glucose-6-phosphate isomerase: pgi (FZF21_08560).

Modules complete in this genome:
  CMP-KDO biosynthesis, ribulose-5P => CMP-KDO (M00063)
  ADP-LDmanHep biosynthesis, sedoheptulose-7P => ADP-LDmanHep (M00064)
  UDP-Glc biosynthesis, Glc => UDP-Glc (M00549)
  Und-P-alpha-L-Ara4N biosynthesis, UDP-Glc => UDP-L-Ara4FN => Und-P-alpha-L-Ara4N (M00761)
  UDP-Gal biosynthesis, Gal => UDP-Gal (M00554)
  dTDP-L-Rha biosynthesis, Glc-1P => dTDP-L-Rha (M00793)
  UDP-GlcNAc biosynthesis, prokaryotes, Fru-6P => UDP-GlcNAc (M00909)
  UDP-MurNAc biosynthesis, Fru-6P => UDP-MurNAc (M00995)
  UDP-GlcA/GalA biosynthesis, UDP-Glc => UDP-GlcA => UDP-GalA (M00999)
  UDP-ManNAcA biosynthesis, UDP-GlcNAc => UDP-ManNAcA (M01014)
  GDP-Man biosynthesis, Fru-6P => GDP-Man (M01000)
